Tryptophan metabolism in Anaerococcus tetradius
Subsystem of 33036.3 (emmamglass/ProbioticsAndWomensHealth), a genome-scale metabolic model of Anaerococcus tetradius. It holds 10 reactions and 7 genes.
The model file names no subsystems; reactions are grouped by the subsystem or pathway that their identifiers have in BiGG, VMH, KEGG or MetaCyc, so a group may be only a fragment of its pathway.
Gene identifiers with a prefix, such as pact:CA264_19620, appear to be sequence matches in KEGG and can belong to other species.

1. 2-Aminomuconate Aminohydrolase, EC 3.5.99.5
   o-Aminomuconate + H2O → 4-Oxalocrotonate + NH3  (cytosol)
   Genes: pact:CA264_19620

2. 5-Hydroxyindoleacetaldehyde:NAD+ oxidoreductase, EC 1.2.1.3
   5-Hydroxyindoleacetaldehyde + H2O + NAD ⇌ 5-Hydroxyindoleacetate + NADH + 2 H+  (cytosol)
   Genes: apr:Apre_1244 or apr:Apre_0503

3. Indole-3-acetaldehyde:NAD+ oxidoreductase, EC 1.2.1.3
   Indoleacetaldehyde + H2O + NAD ⇌ Indoleacetate + NADH + 2 H+  (cytosol)
   Genes: apr:Apre_1244 or apr:Apre_0503

4. Aryl-formylamine amidohydrolase, EC 3.5.1.9
   5-Hydroxy-N-formylkynurenine + H2O ⇌ 5-Hydroxykynurenine + Formate + H+  (cytosol)
   Genes: smu:SMU_1172c

5. Arylformamidase, EC 3.5.1.9
   N-Formylkynurenine + H2O ⇌ L-Kynurenine + Formate + H+  (cytosol)
   Genes: smu:SMU_1172c

6. N-Formylanthranilate amidohydrolase, EC 3.5.1.9
   Formylanthranilate + H2O ⇌ Anthranilate + Formate + H+  (cytosol)
   Genes: smu:SMU_1172c

7. L-Kynurenine hydrolase, EC 3.7.1.3
   L-Kynurenine + H2O → L-Alanine + H+ + Anthranilate  (cytosol)

8. Indole Acetamide Hydrolase, EC 3.5.1.4
   Indole-3-acetamide + H2O → NH3 + Indoleacetate  (cytosol)
   Genes: lagg:B0E33_10030 or vei:Veis_0353

9. Acetyl-CoA:aralkylamine N-acetyltransferase, EC 2.3.1.87
   Serotonin + Acetyl-CoA → N-Acetylserotonin + CoA + H+  (cytosol)
   Genes: dto:TOL2_C19160

10. L-tryptophan:oxygen 2,3-oxidoreductase (decyclizing), EC 1.13.11.11, 1.13.11.52
   O2 + L-Tryptophan → N-Formylkynurenine  (cytosol)

Genes: pact:CA264_19620, apr:Apre_1244, apr:Apre_0503, smu:SMU_1172c, lagg:B0E33_10030, vei:Veis_0353, dto:TOL2_C19160